L-lysine biosynthesis VI in an organism or community that the file does not name
Subsystem of Borkfalkia_sp904373255_corn_gapFilled_adapted (ParkinsonLab/Chicken_microbiome), a genome-scale metabolic model of an organism or community that the file does not name. It holds 8 reactions and 6 genes.

reaction | equation | compartment | EC | gene rule | PMID
rxn00337_c0: ATP:L-aspartate 4-phosphotransferase | ATP + L-Aspartate ⇌ ADP + 4-Phospho-L-aspartate | cytosol | 2.7.2.4 | k141_255_29201_27891 | -
rxn01643_c0: L-Aspartate-4-semialdehyde:NADP+ oxidoreductase (phosphorylating) | Phosphate + NADP + L-Aspartate4-semialdehyde ⇌ H+ + NADPH + 4-Phospho-L-aspartate | cytosol | 1.2.1.11 | k141_474_1134_118 | -
rxn01644_c0: L-Aspartate-4-semialdehyde hydro-lyase (adding pyruvate and cyclizing) | Pyruvate + L-Aspartate4-semialdehyde → H+ + H2O + (2S,4S)-4-Hydroxy-2,3,4,5-tetrahydrodipicolinate | cytosol | 4.3.3.7, 4.2.1.52 | k141_421_129_1013 | -
rxn02928_c0: 2,3,4,5-Tetrahydrodipicolinate:NAD+ oxidoreductase | H+ + NADH + (2S,4S)-4-Hydroxy-2,3,4,5-tetrahydrodipicolinate → H2O + NAD + tetrahydrodipicolinate | cytosol | 1.17.1.8, 1.3.1.26 | k141_421_1127_1870 | -
rxn02929_c0: 2,3,4,5-Tetrahydrodipicolinate:NADP+ oxidoreductase | H+ + NADPH + (2S,4S)-4-Hydroxy-2,3,4,5-tetrahydrodipicolinate → H2O + NADP + tetrahydrodipicolinate | cytosol | 1.17.1.8, 1.3.1.26 | k141_421_1127_1870 | -
rxn01974_c0: LL-2,6-Diaminoheptanedioate 2-epimerase | LL-2,6-Diaminopimelate ⇌ meso-2,6-Diaminopimelate | cytosol | 5.1.1.7 | k141_304_3878_3048 | -
rxn00313_c0: meso-2,6-diaminoheptanedioate carboxy-lyase (L-lysine-forming) | H+ + meso-2,6-Diaminopimelate → CO2 + L-Lysine | cytosol | 4.1.1.20 | - | -
rxn07441_c0: LL-2,6-diaminoheptanedioate:2-oxoglutarate aminotransferase | 2-Oxoglutarate + LL-2,6-Diaminopimelate → H+ + H2O + L-Glutamate + tetrahydrodipicolinate | cytosol | 2.6.1.83 | k141_304_1435_269 | -

Genes: k141_255_29201_27891, k141_474_1134_118, k141_421_129_1013, k141_304_3878_3048, k141_421_1127_1870, k141_304_1435_269